One subsystem of AGORA2 Staphylococcus aureus M1578, a genome-scale metabolic model of Staphylococcus aureus M1578, version 2.01: 20 reactions and 19 genes.

1. Deoxyribokinase, EC 2.7.1.15
   ATP + 2-deoxy-D-ribose → 2-deoxy-D-ribose 5-phosphate(2-) + ADP + H+  (cytosol)
   Genes: UES_RS05160

2. 2-Deoxy-D-ribose-5-phosphate acetaldehyde-lyase, EC 4.1.2.4
   2-deoxy-D-ribose 5-phosphate(2-) ⇌ Acetaldehyde + Glyceraldehyde 3-phosphate  (cytosol)
   Genes: UES_RS04520 or UES_RS14435

3. Transaldolase, EC 2.2.1.2
   Glyceraldehyde 3-phosphate + Sedoheptulose 7-phosphate ⇌ D-Erythrose 4-phosphate + D-Fructose 6-phosphate  (cytosol)
   Genes: 1158506.3.1683_41.peg

4. Sedoheptulose 1,7-bisphosphate D-glyceraldehyde-3-phosphate-lyase, EC 4.1.2.13
   Sedoheptulose 1,7-bisphosphate ⇌ Dihydroxyacetone phosphate + D-Erythrose 4-phosphate  (cytosol)
   Genes: UES_RS14375 or UES_RS16735

5. Transketolase, EC 2.2.1.1
   D-Erythrose 4-phosphate + D-xylulose 5-phosphate(2-) ⇌ D-Fructose 6-phosphate + Glyceraldehyde 3-phosphate  (cytosol)
   Genes: 1158506.3.1251_42.peg

6. Transketolase, EC 2.2.1.1
   alpha-D-Ribose 5-phosphate + D-xylulose 5-phosphate(2-) ⇌ Glyceraldehyde 3-phosphate + Sedoheptulose 7-phosphate  (cytosol)
   Genes: 1158506.3.1251_42.peg

7. ATPSedoheptulose 7-phosphate 1-phosphotransferase, EC 2.7.1.11
   ATP + Sedoheptulose 7-phosphate → ADP + H+ + Sedoheptulose 1,7-bisphosphate  (cytosol)
   Genes: UES_RS12115

8. 2-Deoxy-D-Ribose 1-Phosphate 1, 5-Phosphomutase Ec:5.4.2.7
   2-Deoxy-D-ribose 1-phosphate ⇌ 2-deoxy-D-ribose 5-phosphate(2-)  (cytosol)
   Genes: UES_RS04525

9. glucose 6-phosphate dehydrogenase
   D-Glucose 6-phosphate + NADP+ → 6-phospho-D-glucono-1,5-lactone + H+ + NADPH  (cytosol)
   Genes: UES_RS11185

10. 6-Phosphogluconolactonase, EC 3.1.1.31
   6-phospho-D-glucono-1,5-lactone + H2O → 6-Phospho-D-gluconate + H+  (cytosol)
   Genes: 1158506.3.1851_32.peg

11. Phosphogluconate Dehydrogenase, EC 1.1.1.351, 1.1.1.44
   6-Phospho-D-gluconate + NADP+ → CO2 + NADPH + D-ribulose 5-phosphate(2-)  (cytosol)
   Genes: 1158506.3.1420_18.peg

12. Ribulose 5-Phosphate 3-Epimerase, EC 5.1.3.1
   D-ribulose 5-phosphate(2-) ⇌ D-xylulose 5-phosphate(2-)  (cytosol)
   Genes: UES_RS09780

13. Ribose-5-Phosphate Isomerase, EC 5.3.1.6
   alpha-D-Ribose 5-phosphate ⇌ D-ribulose 5-phosphate(2-)  (cytosol)
   Genes: UES_RS15405

14. gluconokinase, EC 2.7.1.12
   ATP + D-gluconate → 6-Phospho-D-gluconate + ADP + H+  (cytosol)
   Genes: UES_RS16230

15. Phosphopentomutase, EC 5.4.2.-, 5.4.2.2, 5.4.2.7
   alpha-D-Ribose 1-phosphate ⇌ alpha-D-Ribose 5-phosphate  (cytosol)
   Genes: UES_RS04525

16. Phosphoribosylpyrophosphate Synthetase, EC 2.7.6.1
   ATP + alpha-D-Ribose 5-phosphate ⇌ AMP + H+ + 5-Phospho-alpha-D-ribose 1-diphosphate  (cytosol)
   Genes: UES_RS06180

17. Ribokinase, EC 2.7.1.15
   ATP + D-ribose → ADP + H+ + alpha-D-Ribose 5-phosphate  (cytosol)
   Genes: UES_RS05160

18. D-Ribulokinase, EC 2.7.1.47
   ATP + D-ribulose → ADP + H+ + D-ribulose 5-phosphate(2-)  (cytosol)
   Genes: UES_RS06500

19. L-ribulokinase (L-ribulose), EC 2.7.1.16
   ATP + L-Ribulose → ADP + H+ + L-Ribulose 5-phosphate  (cytosol)
   Genes: UES_RS06500

20. Xylitol Dehydrogenase (D-Xyulose-Forming), EC 1.1.1.9
   NAD+ + xylitol ⇌ H+ + NADH + D-xylulose  (cytosol)
   Genes: UES_RS05100 or UES_RS05080

Genes: UES_RS05160, UES_RS04520, UES_RS14435, UES_RS14375, UES_RS16735, UES_RS11185, 1158506.3.1420_18.peg, UES_RS16230, UES_RS12115, 1158506.3.1851_32.peg, UES_RS04525, UES_RS06180, UES_RS06500, UES_RS09780, UES_RS15405, 1158506.3.1683_41.peg, 1158506.3.1251_42.peg, UES_RS05100, UES_RS05080

Subsystem: Pentose phosphate pathway